Fatty acid oxidation in Streptococcus mutans G123
Subsystem of AGORA2 Streptococcus mutans G123, a genome-scale metabolic model of Streptococcus mutans G123, version 2.01. It holds 11 reactions and 12 genes.

- Acetyl-CoA + ATP + Bicarbonate => ADP + H+ + Malonyl-CoA + phosphate in the cytosol. Acetyl Coenzyme A Carboxylase (EC 6.4.1.2), encoded by SMU61_RS04725.
- acyl carrier protein + Malonyl-CoA <=> CoA + Malonyl-[acyl-carrier protein] in the cytosol. Malonyl Coenzyme A-Acp Transacylase (EC 2.3.1.85), encoded by SMU61_RS03095 or SMU61_RS03180 or WP_002277716.1 or SMU61_RS03185 or SMU61_RS06810.
- cis,cis-11,14-eicosadienoyl-CoA + H2O => CoA + Cis,Cis-11,14-Eicosadienoic Acid + H+ in the cytosol. Acylcoa Hydrolase, Cis, Cis-11, 14-Eicosadienoyl Coenzyme A, encoded by fghA or SMU61_RS06130.
- (13Z,16Z)-Docosadi-13,16-enoyl-CoA + H2O <=> CoA + 13,16-Docosadienoic acid + 2 H+ in the cytosol. (13Z,16Z)-Docosadi-13,16-enoyl-CoA hydrolase, encoded by fghA or SMU61_RS06130.
- H2O + Octanoyl-ACP (n-C8:0ACP) => acyl carrier protein + H+ + octanoate (n-C8:0) in the cytosol. fatty-acyl-ACP hydrolase (EC 3.1.2.21), encoded by SMU61_RS06130 or fghA.
- acyl carrier protein + Acetyl-CoA <=> Acetyl-ACP + CoA in the cytosol. Acetyl Coenzyme A Acp Transacylase (EC 2.3.1.38), encoded by SMU61_RS06820 and SMU61_RS06795.
- Decanoyl-ACP (n-C10:0ACP) + H2O <=> acyl carrier protein + caprate + H+ in the cytosol. fatty-acyl-ACP hydrolase, encoded by fghA or SMU61_RS06130.
- clupanodonyl CoA + H2O => clupanodonic acid + CoA + H+ in the cytosol. Palmitoyl Coenzyme A Hydrolase (EC 3.1.2.2), encoded by SMU61_RS06130 or fghA.
- 11Z,14Z,17Z-Eicosatrienoyl Coenzyme A + H2O => 11,14,17-Eicosatrienoic acid + CoA + H+ in the cytosol. Palmitoyl Coenzyme A Hydrolase (EC 3.1.2.2), encoded by fghA or SMU61_RS06130.
- adrenyl coenzyme A + H2O => adrenic acid + CoA + H+ in the cytosol. Palmitoyl Coenzyme A Hydrolase (EC 3.1.2.2), encoded by SMU61_RS06130 or fghA.
- O2 + Palmitoyl-CoA (n-C16:0CoA) + All-trans-Retinol => Retinyl Palmitate + CoA + H2O in the cytosol. Palmitoyl-CoA:retinol O-acyltransferase, encoded by SMU61_RS08110 or WP_002265025.1.

Genes: SMU61_RS04725, SMU61_RS06820, SMU61_RS06795, fghA, SMU61_RS06130, SMU61_RS03095, SMU61_RS03180, WP_002277716.1, SMU61_RS03185, SMU61_RS06810, SMU61_RS08110, WP_002265025.1